111015.3 (emmamglass/ProbioticsAndWomensHealth): Ubiquinone and other terpenoid-quinone biosynthesis
Organism: Actinomyces radicidentis
22 reactions and 26 genes.
The model file names no subsystems; reactions are grouped by the subsystem or pathway that their identifiers have in BiGG, VMH, KEGG or MetaCyc, so a group may be only a fragment of its pathway.
Gene identifiers with a prefix, such as ave:Arcve_2026, appear to be sequence matches in KEGG and can belong to other species.

1. chorismate pyruvate-lyase (4-hydroxybenzoate-forming) (rxn00966_c), EC 4.1.3.40
   Chorismate → 4-Hydroxybenzoate + Pyruvate  (cytosol)
   Genes: ave:Arcve_2026

2. R05614 (rxn32357_c), EC 2.1.1.64
   2-Octaprenyl-3-methyl-5-hydroxy-6-methoxy-1,4-benzoquinone + S-Adenosyl-L-methionine ⇌ Ubiquinone-8 + S-Adenosyl-homocysteine + 3 H+  (cytosol)
   Genes: dko:I596_2147 or kqi:F1D05_03580 or ccn:H924_05950

3. S-Adenosyl-L-Methionine:3-(All-Trans-Octaprenyl)Benzene-1,2-Diol 2-O-Methyltransferase (rxn03395_c), EC 2.1.1.222
   2-Octaprenyl-6-hydroxyphenol + S-Adenosyl-L-methionine ⇌ 2-Octaprenyl-6-methoxyphenol + S-Adenosyl-homocysteine + H+  (cytosol)
   Genes: dko:I596_2147 or kqi:F1D05_03580 or ccn:H924_05950

4. S-Adenosyl-L-Methionine:3-Polyprenylcatechol 1-O-Methyltransferase; (rxn33220_c), EC 2.1.1.-, 2.1.1.222
   3-Polyprenylcatechol + S-Adenosyl-L-methionine ⇌ 2-Polyprenyl-6-methoxyphenol + S-Adenosyl-homocysteine + H+  (cytosol)
   Genes: dko:I596_2147 or kqi:F1D05_03580 or ccn:H924_05950

5. R08781 (rxn15785_c), EC 2.1.1.114, 2.1.1.64
   2-Polyprenyl-3-methyl-5-hydroxy-6-methoxy-1,4-benzoquinone + S-Adenosyl-L-methionine ⇌ S-Adenosyl-homocysteine + Q  (cytosol)
   Genes: dko:I596_2147 or kqi:F1D05_03580 or ccn:H924_05950

6. R08774 (rxn15783_c), EC 2.1.1.201
   2-Polyprenyl-6-methoxy-1,4-benzoquinone + S-Adenosyl-L-methionine ⇌ 2-Polyprenyl-3-methyl-6-methoxy-1,4-benzoquinone + S-Adenosyl-homocysteine + H+  (cytosol)
   Genes: thef:E1B22_09945 or ard:AXF14_01955 or halg:HUG10_04355 or shy:SHJG_8678

7. S-Adenosyl-L-Methione:Demethylmenaquinone Methyltransferase (rxn06831_c), EC 2.1.1.163
   2dmmq7 + S-Adenosyl-L-methionine ⇌ S-Adenosyl-homocysteine + H+ + mql7  (cytosol)
   Genes: thef:E1B22_09945 or ard:AXF14_01955 or halg:HUG10_04355 or shy:SHJG_8678

8. S-adenosyl-L-methione:demethylmenaquinol methyltransferase (rxn16584_c), EC 2.1.1.163
   Demethylmenaquinol + S-Adenosyl-L-methionine ⇌ S-Adenosyl-homocysteine + H+ + Menaquinol  (cytosol)
   Genes: thef:E1B22_09945 or ard:AXF14_01955 or halg:HUG10_04355 or shy:SHJG_8678

9. Nadh:Menaquinone Oxidoreductase (rxn11156_c), EC 1.6.5.2
   NADH + H+ + mql7 ⇌ NAD + Menaquinol  (cytosol)
   Genes: bgj:AWC36_18625 or ard:AXF14_10470 or dat:HRM2_16600

10. rxn03397_c, EC 2.1.1.201
   2-Octaprenyl-6-methoxy-1,4-benzoquinone + S-Adenosyl-L-methionine → 2-Octaprenyl-3-methyl-6-methoxy-1,4-benzoquinone + S-Adenosyl-homocysteine + H+  (cytosol)
   Genes: thef:E1B22_09945 or ard:AXF14_01955 or halg:HUG10_04355 or shy:SHJG_8678

11. Tyrosine Transaminase (rxn37937_c), EC 2.6.1.1, 2.6.1.5, 2.6.1.57
   L-Tyrosine + 2-Oxoglutarate ⇌ L-Glutamate + p-hydroxyphenylpyruvate  (cytosol)
   Genes: cku:UL82_00420 or ard:AXF14_09315 or ard:AXF14_07095 or mhd:Marky_0033 or ard:AXF14_04245

12. (1R,6R)-6-hydroxy-2-succinylcyclohexa-2,4-diene-1-carboxylate hydrolyase (2-succinylbenzoate-forming) (rxn20471_c), EC 4.2.1.113
   SHCHC → Succinylbenzoate + H2O  (cytosol)
   Genes: ard:AXF14_02035

13. O-Succinylbenzoate:CoA ligase (AMP-forming) (rxn02831_c), EC 6.2.1.26
   Succinylbenzoate + ATP + CoA → Succinylbenzoyl-CoA + PPi + AMP + H+  (cytosol)
   Genes: ard:AXF14_02200

14. Naphthoate Synthase (rxn32673_c), EC 4.1.3.36
   Succinylbenzoyl-CoA + H+ ⇌ 1,4-Dihydroxy-2-naphthoyl-CoA + H2O  (cytosol)
   Genes: ard:AXF14_02165

15. 1,4-dihydroxy-2-naphthoyl-CoA hydrolase (rxn25494_c), EC 3.1.2.28
   H2O + 1,4-Dihydroxy-2-naphthoyl-CoA → CoA + H+ + 1-4-Dihydroxy-2-naphthoate  (cytosol)
   Genes: ard:AXF14_11140

16. rxn04673 (rxn04673_c), EC 2.5.1.-
   1-4-Dihydroxy-2-naphthoate + Phytyl diphosphate → Demethylphylloquinone + CO2 + PPi + 2 H+  (cytosol)
   Genes: ard:AXF14_02195

17. rxn04674 (rxn04674_c), EC 2.1.1.163
   Demethylphylloquinone + S-Adenosyl-L-methionine → Vitamin K1 + S-Adenosyl-homocysteine + H+  (cytosol)
   Genes: thef:E1B22_09945 or ard:AXF14_01955 or halg:HUG10_04355 or shy:SHJG_8678

18. 4-hydroxy-3-polyprenylbenzoate carboxy-lyase (rxn33766_c), EC 4.1.1.-
   2-Polyprenylphenol + CO2 ⇌ 4-Hydroxy-3-polyprenylbenzoate + H+  (cytosol)
   Genes: izh:FEM41_02370 or kpn:KPN_01161

19. RXN-2562 (rxn23800_c), EC 2.1.1.95
   delta-Tocopherol + S-Adenosyl-L-methionine → beta-Tocopherol + S-Adenosyl-homocysteine + H+  (cytosol)
   Genes: mdh:AYM39_13305

20. S-adenosyl-L-methionine:gamma-tocopherol 5-O-methyltransferase (rxn27334_c), EC 2.1.1.95
   gamma-Tocopherol + S-Adenosyl-L-methionine → Vitamin E + S-Adenosyl-homocysteine + H+  (cytosol)
   Genes: mdh:AYM39_13305

21. Menf (rxn19940_c), EC 5.4.4.2, 5.4.99.6
   Chorismate ⇌ Isochorismate  (cytosol)
   Genes: ard:AXF14_01960

22. Sephchc Synthase (rxn17648_c), EC 2.2.1.9
   Isochorismate + 2-Oxoglutarate + H+ → 2-Succinyl-5-enolpyruvyl-6-hydroxy-3-cyclohexene-1-carboxylate + CO2  (cytosol)
   Genes: ard:AXF14_02030